Glutamate metabolism in Bacillus testis SIT10
Subsystem of EMBL GEMs Bacillus testis SIT10, a genome-scale metabolic model of Bacillus testis SIT10. It holds 4 reactions and 5 genes.
The model file names no subsystems; reactions are grouped by the subsystem or pathway that their identifiers have in BiGG, VMH, KEGG or MetaCyc, so a group may be only a fragment of its pathway.

1. Glutamine synthetase (GLNS), EC 6.3.1.2
   ATP + L-Glutamate + Ammonium => ADP + L-Glutamine + H+ + Phosphate  (cytosol)
   Genes: WP_050614868.1

2. Glutaminase (GLUN), EC 6.3.5.5
   L-Glutamine + H2O => L-Glutamate + Ammonium  (cytosol)
   Genes: WP_050613487.1

3. Glutamate dehydrogenase  NAD (GLUDxi), EC 1.4.1.4
   L-Glutamate + H2O + NAD+ => 2-Oxoglutarate + H+ + NADH + Ammonium  (cytosol)
   Genes: WP_050615454.1 or WP_050616210.1

4. Glutamate dehydrogenase (NADP) (GLUDy), EC 1.4.1.4
   L-Glutamate + H2O + NADP+ <=> 2-Oxoglutarate + H+ + NADPH + Ammonium  (cytosol)
   Genes: WP_050613957.1